Path2Models BMID000000140263: beta-Alanine metabolism
Organism: Bacillus cereus NC7401
8 reactions and 11 genes.
The model assigns no subsystems; reactions are grouped by the KEGG pathway of their KEGG reaction, so a group may be only a fragment of its pathway. Arrows are two-way because the pipeline did not curate directions.

- H(+) + 5'-S-methyl-5'-thioadenosine + spermine(4+) <=> spermidine(3+) + S-adenosylmethioninaminium in the intracellular. S-adenosylmethioninamine:spermidine 3-aminopropyltransferase (EC 2.5.1.16, 2.5.1.22), encoded by BCN_5128 or BCN_5298 or MetaCyc_GJ71_5263_MONOMER.
- H(+) + diphosphate(3-) + AMP + (R)-pantothenate <=> beta-alanine zwitterion + ATP + (R)-pantoate in the intracellular. (R)-Pantoate:beta-alanine ligase (AMP-forming) (EC 6.3.2.1), encoded by BCN_1524 or MetaCyc_GJ71_1632_MONOMER.
- 3-oxopropanoate + L-glutamate <=> beta-alanine zwitterion + 2-oxoglutarate in the intracellular. beta-alanine:2-oxoglutarate aminotransferase (EC 2.6.1.19, 2.6.1.55), encoded by BCN_0322 or MetaCyc_GJ71_388_MONOMER.
- H(+) + L-aspartate(1-) <=> CO(2) + beta-alanine zwitterion in the intracellular. L-aspartate 1-carboxy-lyase (beta-alanine-forming) (EC 4.1.1.11, 4.1.1.15), encoded by BCN_1525 or MetaCyc_GJ71_1633_MONOMER.
- 3-oxopropanoate + L-alanine zwitterion <=> beta-alanine zwitterion + pyruvate in the intracellular. L-Alanine:3-oxopropanoate aminotransferase (EC 2.6.1.18), encoded by BCN_0322.
- CoA + 3-oxopropanoate + NAD(+) <=> NADH(2-) + CO(2) + acetyl-CoA(4-) in the intracellular. 3-Oxopropanoate:NAD+ oxidoreductase (decarboxylating, CoA-acetylating) (EC 1.2.1.-, 1.2.1.18, 1.2.1.27), encoded by BCN_2276.
- CO(2) + acetyl-CoA(4-) + NADPH <=> CoA + 3-oxopropanoate + NADP(+) in the intracellular. 3-Oxopropanoate:NADP+ oxidoreductase (decarboxylating, CoA-acetylating) (EC 1.2.1.-, 1.2.1.18), encoded by BCN_2276.
- H(+) + NADH(2-) + uracil <=> 5,6-dihydrouracil + NAD(+) in the intracellular. 5,6-Dihydrouracil:NAD+ oxidoreductase (EC 1.3.1.1), encoded by MetaCyc_GJ71_3132_MONOMER.

Genes: BCN_5128, BCN_5298, MetaCyc_GJ71_5263_MONOMER, BCN_2276, BCN_0322, MetaCyc_GJ71_388_MONOMER, BCN_1524, MetaCyc_GJ71_1632_MONOMER, BCN_1525, MetaCyc_GJ71_1633_MONOMER, MetaCyc_GJ71_3132_MONOMER